Arginine and proline metabolism in Streptococcus gordonii
Subsystem of 1302.83 (emmamglass/PATHGENN), a genome-scale metabolic model of Streptococcus gordonii. It holds 18 reactions and 25 genes.
The model file names no subsystems; reactions are grouped by the subsystem or pathway that their identifiers have in BiGG, VMH, KEGG or MetaCyc, so a group may be only a fragment of its pathway.
Gene identifiers with a prefix, such as vei:Veis_0353, appear to be sequence matches in KEGG and can belong to other species.

1. 4-Guanidinobutanamide amidohydrolase (rxn38142_c), EC 3.5.1.4
   4-Guanidinobutanamide + H2O → 4-Guanidinobutanoate + NH3  (cytosol)
   Genes: vei:Veis_0353 or fbt:D770_25305 or lagg:B0E33_10030

2. Creatinine amidohydrolase (rxn01374_c), EC 3.5.2.10
   Creatinine + H2O ⇌ Creatine  (cytosol)
   Genes: crs:FQB35_12790

3. Acetyl-Coa:Putrescine N-Acetyltransferase (rxn00855_c), EC 2.3.1.57
   Putrescine + Acetyl-CoA → N-Acetylputrescine + CoA + H+  (cytosol)
   Genes: apv:Apar_1167 or kol:Kole_0850 or bson:S101395_02358 or marr:BKP56_11785 or fbu:UJ101_02675

4. 2-N-acetyl-L-ornithine:2-oxoglutarate 5-aminotransferase (rxn30089_c), EC 2.6.1.11
   N-Acetylornithine + 2-Oxoglutarate ⇌ 2-Acetamido-5-oxopentanoate + L-Glutamate  (cytosol)
   Genes: ssa:SSA_0760

5. ATP-L-glutamate 5-phosphotransferase (rxn38123_c), EC 2.7.2.11
   ATP + L-Glutamate ⇌ L-Glutamyl 5-phosphate + ADP  (cytosol)
   Genes: ssa:SSA_1072

6. Glutamate-5-Semialdehyde Dehydrogenase, Glyoxysome (rxn34567_c), EC 1.2.1.41
   NADPH + H+ + L-Glutamyl 5-phosphate → L-Glutamate5-semialdehyde + NADP + Phosphate  (cytosol)
   Genes: ssa:SSA_1073

7. Amino-Acid N-Acetyltransferase (rxn33610_c), EC 2.3.1.1
   Acetyl-CoA + L-Glutamate → N-Acetyl-L-glutamate + CoA + H+  (cytosol)
   Genes: slp:Slip_2173 or ssa:SSA_0758 or arl:AFL94_00530 or hcv:FTV88_0980

8. 2-N-acetyl-L-ornithine:L-glutamate N-acetyltransferase (rxn38121_c), EC 2.3.1.35
   L-Glutamate + N-Acetylornithine ⇌ Ornithine + N-Acetyl-L-glutamate  (cytosol)
   Genes: ssa:SSA_0758

9. Carbamoyl-phosphate:L-ornithine carbamoyltransferase (rxn28051_c), EC 2.1.3.3
   Ornithine + Carbamoylphosphate → Phosphate + H+ + Citrulline  (cytosol)
   Genes: stq:Spith_0607 or sgo:SGO_1592

10. ACETYLGLUTKIN-RXN (rxn30332_c), EC 2.7.2.8
   ATP + N-Acetyl-L-glutamate ⇌ n-acetylglutamyl-phosphate + ADP  (cytosol)
   Genes: ssa:SSA_0759

11. N-Acetyl-G-Glutamyl-Phosphate Reductase, Irreversible, Mitochondrial (rxn30339_c), EC 1.2.1.38
   NADPH + H+ + n-acetylglutamyl-phosphate ⇌ NADP + Phosphate + 2-Acetamido-5-oxopentanoate  (cytosol)
   Genes: sgo:SGO_1569

12. 1-pyrroline-5-carboxylate reductase (rxn38909_c), EC 1.5.1.2
   L-Proline + NADP ⇌ 1-Pyrroline-5-carboxylate + NADPH + 2 H+  (cytosol)
   Genes: sgo:SGO_1099 or fpla:A4U99_07255

13. 1-pyrroline-5-carboxylate reductase (rxn38910_c), EC 1.5.1.2
   NAD + L-Proline ⇌ NADH + 2 H+ + 1-Pyrroline-5-carboxylate  (cytosol)
   Genes: sgo:SGO_1099 or fpla:A4U99_07255

14. HPROa (rxn30397_c), EC 1.5.1.2
   trans-4-Hydroxy-L-proline + NAD ⇌ 3-Hydroxy-L-1-pyrroline-5-carboxylate + NADH + 2 H+  (cytosol)
   Genes: sgo:SGO_1099 or fpla:A4U99_07255

15. L-hydroxyproline dehydrogenase (NADP) (rxn30398_c), EC 1.5.1.2
   NADP + trans-4-Hydroxy-L-proline ⇌ NADPH + 2 H+ + 3-Hydroxy-L-1-pyrroline-5-carboxylate  (cytosol)
   Genes: sgo:SGO_1099 or fpla:A4U99_07255

16. ARGININE-DEIMINASE-RXN (rxn33448_c), EC 3.5.3.6
   H2O + L-Arginine → NH3 + Citrulline  (cytosol)
   Genes: sgo:SGO_1593

17. Urea-1-carboxylate amidohydrolase (rxn00002_c), EC 3.5.1.54
   Allophanate + H2O + 3 H+ → 2 CO2 + 2 NH3  (cytosol)
   Genes: ndp:E2C04_14660

18. 5-Aminopentanoate:lipoate oxidoreductase (cyclizing) (rxn15368_c), EC 1.21.4.1
   5-Aminopentanoate + (R)-Lipoic acid ⇌ D-Proline + Dihydrolipoate  (cytosol)
   Genes: sgo:SGO_0387